One subsystem of 457402.0 (lanl/friendlyNets), a genome-scale metabolic model of Eubacterium sp. 3_1_31: 15 reactions and 27 genes.
The model file names no subsystems; reactions are grouped by the subsystem or pathway that their identifiers have in BiGG, VMH, KEGG or MetaCyc, so a group may be only a fragment of its pathway.

- ATP + D-Ribose → ADP + H+ + ribose-5-phosphate in the cytosol. ATP:D-ribose 5-phosphotransferase (EC 2.7.1.15), encoded by WP_117453549.1 or WP_117454476.1 or WP_117454899.1.
- ribose-5-phosphate ⇌ D-Ribulose5-phosphate in the cytosol. D-ribose-5-phosphate aldose-ketose-isomerase (EC 5.3.1.6), encoded by WP_117451486.1.
- D-Ribulose5-phosphate ⇌ D-Xylulose5-phosphate in the cytosol. D-Ribulose-5-phosphate 3-epimerase (EC 5.1.3.1), encoded by WP_117455315.1.
- Sedoheptulose7-phosphate + Glyceraldehyde3-phosphate ⇌ ribose-5-phosphate + D-Xylulose5-phosphate in the cytosol. Sedoheptulose-7-phosphate:D-glyceraldehyde-3-phosphate glycolaldehyde transferase (EC 2.2.1.1), encoded by WP_117454186.1 or WP_117454471.1 or WP_117452630.1 or WP_243205939.1 or WP_243205923.1 or WP_117454185.1 or WP_117454959.1 or WP_117451327.1 or WP_117454472.1 or WP_243205937.1.
- ATP + ribose-5-phosphate ⇌ AMP + H+ + PRPP in the cytosol. ATP:D-ribose-5-phosphate diphosphotransferase (EC 2.7.6.1), encoded by WP_117454681.1.
- Ribose 1-phosphate ⇌ ribose-5-phosphate in the cytosol. D-Ribose 1,5-phosphomutase (EC 5.4.2.2, 5.4.2.7), encoded by WP_117453640.1.
- Formaldehyde + D-Ribulose5-phosphate → D-arabino-6-Phospho-hex-3-ulose in the cytosol. D-arabino-hex-3-ulose-6-phosphate formaldehyde-lyase (D-ribulose-5-phosphate-forming) (EC 4.1.2.43), no gene assigned.
- D-arabino-6-Phospho-hex-3-ulose → 6-O-phosphonato-beta-D-fructofuranose in the cytosol. D-arabino-hex-3-ulose-6-phosphate isomerase (EC 5.3.1.27), no gene assigned.
- ATP + 2-keto-3-deoxygluconate → ADP + H+ + 2-Keto-3-deoxy-6-phosphogluconate in the cytosol. ATP:2-dehydro-3-deoxy-D-gluconate 6-phosphotransferase (EC 2.7.1.178, 2.7.1.45), encoded by WP_117453768.1 or WP_117536437.1 or WP_117536153.1.
- 2-Keto-3-deoxy-6-phosphogluconate ⇌ Pyruvate + Glyceraldehyde3-phosphate in the cytosol. 2-dehydro-3-deoxy-D-gluconate-6-phosphate D-glyceraldehyde-3-phosphate-lyase (EC 4.1.2.-, 4.1.2.14), encoded by WP_199483692.1 or WP_117454961.1 or WP_117454037.1.
- deoxyribose-5-phosphate ⇌ Acetaldehyde + Glyceraldehyde3-phosphate in the cytosol. 2-deoxy-D-ribose-5-phosphate acetaldehyde-lyase (D-glyceraldehyde-3-phosphate-forming) (EC 4.1.2.4), encoded by WP_117536447.1 or WP_117454847.1.
- 6-phospho-D-glucono-1-5-lactone + H2O → H+ + 6-Phospho-D-gluconate in the cytosol. 6-Phospho-D-glucono-1,5-lactone lactonohydrolase (EC 3.1.1.31), encoded by WP_117453476.1.
- NADP + 6-Phospho-D-gluconate → NADPH + CO2 + D-Ribulose5-phosphate in the cytosol. 6-Phospho-D-gluconate:NADP+ 2-oxidoreductase (decarboxylating) (EC 1.1.1.351, 1.1.1.44), encoded by WP_117453477.1.
- deoxyribose-1-phosphate ⇌ deoxyribose-5-phosphate in the cytosol. 2-Deoxy-D-ribose 1-phosphate 1,5-phosphomutase (EC 5.4.2.7), encoded by WP_117453640.1.
- ADP + H+ + deoxyribose-5-phosphate ⇌ Thyminose + ATP in the cytosol. Deoxyribokinase (EC 2.7.1.15), encoded by WP_117453549.1 or WP_117454476.1 or WP_117454899.1.

Subsystem: Pentose phosphate pathway